KBase model GCF_000186245.1: Transport, Vacuolar
Organism: Nitratifractor salsuginis DSM 16511
3 reactions and 2 genes.
The model file names no subsystems; reactions are grouped by the subsystem or pathway that their identifiers have in BiGG, VMH, KEGG or MetaCyc, so a group may be only a fragment of its pathway.

1. H2Ot5
   H2O [cytosol] → H2O [extracellular space]

2. GLUt2
   L-Glutamate [extracellular space] + H+ [extracellular space] ⇌ L-Glutamate [cytosol] + H+ [cytosol]
   Genes: NITSA_RS08295

3. L-lysine transport out via proton antiport reversible
   L-Lysine [cytosol] + H+ [extracellular space] ⇌ L-Lysine [extracellular space] + H+ [cytosol]
   Genes: NITSA_RS01170

Genes: NITSA_RS08295, NITSA_RS01170